Sphingolipid metabolism in [Ruminococcus] sp. CAG:17 / Blautia sp. 2789STDY5608880 (metagenomic species pangenome msp_0065)
Subsystem of Gut microbiome atlas model msp_0065, a genome-scale metabolic model of [Ruminococcus] sp. CAG:17 / Blautia sp. 2789STDY5608880 (metagenomic species pangenome msp_0065). It holds 4 reactions.
The model file names no subsystems; reactions are grouped by the subsystem or pathway that their identifiers have in BiGG, VMH, KEGG or MetaCyc, so a group may be only a fragment of its pathway.

1. beta-D-Galactosyl-1,4-beta-D-glucosylceramide galactohydrolase, EC 3.2.1.23
   H2O + LacCer -> beta D-Galactose + Glucocerebroside  (cytosol)

2. D-Glucosyl-N-acylsphingosine glucohydrolase, EC 3.2.1.45
   H2O + Glucocerebroside -> D-Glucose + Ceramide  (cytosol)

3. beta-D-Galactosyl-1,4-beta-D-glucosylceramide galactohydrolase, EC 3.2.1.23
   H2O + LacCer -> Galactose + Glucocerebroside  (cytosol)

4. Digalactosylceramide galactohydrolase, EC 3.2.1.22
   H2O + Digalactosylceramide -> Galactose + Cerebroside  (cytosol)